# Cell cycle - Caulobacter - Brucella suis bv. 1
KEGG pathway bsf04112
Organism: Brucella suis bv. 1 (Prokaryotes > Bacteria > Alphaproteobacteria > Brucella)
Projected from a reference pathway through KEGG orthologs, so not all of it need apply to this organism.
Class: Cellular Processes > Cell growth and death

[Interactions and regulation (reference wiring, genes placed by orthology)]
- BSS2_I0598 [pleC] activates pleD by phosphorylation.
- BSS2_I0598 [pleC] inhibits divK by dephosphorylation.
- BSS2_I0598 [pleC] binds BSS2_I0560 [divJ].
- divK inhibits BSS2_I1012 [cckA].
- BSS2_I1012 [cckA] activates BSS2_I1549 [chpT] by phosphorylation.
- BSS2_I1549 [chpT] activates ctrA by phosphorylation.
- BSS2_I1549 [chpT] inhibits BSS2_II0042 [cpdR] by phosphorylation.
- ctrA induces expression of divK, BSS2_I1387 [ftsQ], ftsZ, ftsA, ftsW, murG, babI and pleD.
- BSS2_I0560 [divJ] activates divK and pleD by phosphorylation.
- dnaA induces expression of dnaB.
- lon inhibits babI.
- The complex of clpP + clpX inhibits ctrA.
- The complex of clpP + clpX inhibits BSS2_II0042 [cpdR].

[Genes]
- lon (BSS2_I1075): lon [K01338; EC 3.4.21.53]
- clpP (BSS2_I1078): clpP [K01358; EC 3.4.21.92]
- dnaA (BSS2_I0001): chromosomal replication initiation protein [K02313]
- dnaB (BSS2_I0440): dnaB [K02314; EC 5.6.2.3]
- pleD (BSS2_II0582): response regulator PleD [K02488; EC 2.7.7.65]
- murG (BSS2_I1391): murG [K02563; EC 2.4.1.227]
- ftsZ (BSS2_I1385): cell division protein FtsZ [K03531]
- clpX (BSS2_I1077): clpX [K03544]
- ftsW (BSS2_I1392): cell division protein FTSW [K03588; EC 2.4.99.28]
- BSS2_I1387: cell division protein FtsQ [K03589]
- ftsA (BSS2_I1386): cell division protein FTSA [K03590]
- BSS2_I0598: PAS domain S-box-containing protein [K07716; EC 2.7.13.3]
- BSS2_I0560: sensor histidine kinase [K11357; EC 2.7.13.3]
- divK (BSS2_II0584): two component response regulator [K11443]
- BSS2_I1125: zinc metalloprotease [K11749; EC 3.4.24.-]
- babI (BSS2_I0481): babI [K13581; EC 2.1.1.72]
- ctrA (BSS2_I1551): response regulator CTRA [K13584]
- BSS2_I1012: sensory box histidine kinase/response regulator [K13587; EC 2.7.13.3]
- BSS2_I1549: hypothetical protein [K13588]
- BSS2_II0042: sensory transduction histidine kinase [K13589]
